Glycine, serine, alanine and threonine metabolism in Marvinbryantia formatexigens
Subsystem of Marvinbryantia_formatexigens_I_52_DSM_14469 (TobyL98/RP2_gutFBA), a genome-scale metabolic model of Marvinbryantia formatexigens. It holds 17 reactions and 17 genes.

1. aspartate kinase, irreversible
   ATP + L-aspartate(1-) -> ADP + 4-Phospho-L-aspartate  (cytosol)
   Genes: 478749.5.peg.1148

2. aspartate-semialdehyde dehydrogenase, EC 1.2.1.11
   NADP+ + phosphate + L-Aspartate 4-semialdehyde <-> H+ + NADPH + 4-Phospho-L-aspartate  (cytosol)
   Genes: 478749.5.peg.1768

3. Choline sulfate sulfohydrolase, EC 3.1.6.6
   H2O + Choline sulfate -> H+ + Choline + sulfate  (cytosol)
   Genes: 478749.5.peg.3020 or 478749.5.peg.553 or 478749.5.peg.748

4. glycine cleavage complex, EC 2.1.2.10
   5,6,7,8-Tetrahydrofolate + S-Aminomethyldihydrolipoylprotein -> Ammonium + Dihydrolipolprotein + 5,10-Methylenetetrahydrofolate  (cytosol)
   Genes: 478749.5.peg.956

5. glycine hydroxymethyltransferase, reversible, EC 2.1.2.1
   5,6,7,8-Tetrahydrofolate + L-serine <-> H2O + Glycine + 5,10-Methylenetetrahydrofolate  (cytosol)
   Genes: 478749.5.peg.3809

6. Threonine Aldolase
   L-threonine <-> Glycine + acetaldehyde  (cytosol)
   Genes: 478749.5.peg.1509

7. homoserine dehydrogenase (NADH)
   NAD+ + L-homoserine <-> H+ + NADH + L-Aspartate 4-semialdehyde  (cytosol)
   Genes: 478749.5.peg.3151 or 478749.5.peg.3175

8. homoserine dehydrogenase (NADPH), EC 1.1.1.3
   NADP+ + L-homoserine <-> H+ + NADPH + L-Aspartate 4-semialdehyde  (cytosol)
   Genes: 478749.5.peg.3151 or 478749.5.peg.3175

9. homoserine kinase, EC 2.7.1.39
   ATP + L-homoserine -> H+ + ADP + O-phosphonato-L-homoserine(2-)  (cytosol)
   Genes: 478749.5.peg.3150 or 478749.5.peg.3415

10. threonine synthase, EC 4.2.3.1
   H2O + O-phosphonato-L-homoserine(2-) -> phosphate + L-threonine  (cytosol)
   Genes: 478749.5.peg.3240

11. L-threonine dehydrogenase, EC 1.1.1.103
   NAD+ + L-threonine -> H+ + NADH + L-2-amino-3-oxobutanoic acid  (cytosol)

12. L-2-amino-3-oxobutanoate decarboxylation (spontaneous), EC 1.1.1.381
   H+ + L-2-amino-3-oxobutanoic acid -> CO2 + ammonioacetone  (cytosol)

13. aminopropanol dehydrogenase
   H+ + NADH + ammonioacetone -> NAD+ + 1-Aminopropan-2-ol  (cytosol)

14. L-threonine deaminase, EC 4.3.1.19
   L-threonine -> 2-Oxobutanoate + Ammonium  (cytosol)
   Genes: 478749.5.peg.1227

15. 3-Phospho-D-glycerateNAD+ 2-oxidoreductase
   NAD+ + 3-Phospho-D-glycerate <-> H+ + NADH + 3-phosphonatooxypyruvate(3-)  (cytosol)
   Genes: 478749.5.peg.1845 or 478749.5.peg.39

16. phosphoserine transaminase, EC 2.6.1.52
   L-glutamate(1-) + 3-phosphonatooxypyruvate(3-) -> 2-Oxoglutarate + O-Phospho-L-serine  (cytosol)
   Genes: 478749.5.peg.1844

17. phosphoserine phosphatase (L-serine), EC 3.1.3.3
   H2O + O-Phospho-L-serine -> phosphate + L-serine  (cytosol)

Genes: 478749.5.peg.1768, 478749.5.peg.1148, 478749.5.peg.3020, 478749.5.peg.553, 478749.5.peg.748, 478749.5.peg.956, 478749.5.peg.3809, 478749.5.peg.3151, 478749.5.peg.3175, 478749.5.peg.3150, 478749.5.peg.3415, 478749.5.peg.1845, 478749.5.peg.39, 478749.5.peg.1844, 478749.5.peg.1509, 478749.5.peg.1227, 478749.5.peg.3240